AGORA2 Bacteroides dorei DSM 17855: Butanoate metabolism
Organism: Bacteroides dorei DSM 17855
3 reactions and 5 genes.

1. acetoin dehydrogenase complex, EC 2.3.1.190
   (R)-Acetoin + CoA + NAD+ ⇌ Acetaldehyde + Acetyl-CoA + H+ + NADH  (cytosol)
   Genes: 483217.6.peg.3251 and 483217.6.peg.3253 and 483217.6.peg.3255
   MetaNetX MNXR9077

2. Butyrate kinase, reversible, EC 2.7.2.7
   ATP + Butyrate ⇌ ADP + Butanoyl phosphate  (cytosol)
   Genes: 483217.6.peg.1591
   MetaNetX MNXR6040

3. Phosphate butyryltransferase (EC 2.3.1.19)
   Butanoyl-CoA + phosphate ⇌ Butanoyl phosphate + CoA  (cytosol)
   Genes: 483217.6.peg.1590
   MetaNetX MNXR5821